Pathway: Metabolic pathways - Hemicordylus capensis (graceful crag lizard) (part 2 of 14)
KEGG pathway hcg01100
Organism: Hemicordylus capensis (graceful crag lizard) (Eukaryotes > Animals > Reptiles > Squamata)
The steps and any description are KEGG's general ones. This genome's genes are matched to them by orthology.

[N-glycan precursor biosynthesis (module M00055, complete in this genome)]
Step 4: (GlcNAc)2 (Man)1 (PP-Dol)1 <=> (GlcNAc)2 (Man)2 (PP-Dol)1. GDP-D-mannose + G00003 <=> GDP + G00004 (R05973, EC 2.4.1.132). Catalysed by alpha-1,3/alpha-1,6-mannosyltransferase: ALG2 (128331805).
Step 5: (GlcNAc)2 (Man)2 (PP-Dol)1 <=> (GlcNAc)2 (Man)3 (PP-Dol)1. GDP-D-mannose + G00004 <=> GDP + G00005 (R06238, EC 2.4.1.257). Catalysed by alpha-1,3/alpha-1,6-mannosyltransferase: ALG2.
Step 6: (GlcNAc)2 (Man)3 (PP-Dol)1 <=> (GlcNAc)2 (Man)4 (PP-Dol)1. G00005 + GDP-D-mannose <=> G10526 + GDP (R06127, EC 2.4.1.131). Catalysed by alpha-1,2-mannosyltransferase: ALG11 (128340199).
Step 7: (GlcNAc)2 (Man)4 (PP-Dol)1 <=> (GlcNAc)2 (Man)5 (PP-Dol)1. G10526 + GDP-D-mannose <=> G00006 + GDP (R06128, EC 2.4.1.131). Catalysed by alpha-1,2-mannosyltransferase: ALG11.
Step 8: (GlcNAc)2 (Man)5 (PP-Dol)1 <=> (GlcNAc)2 (Man)6 (PP-Dol)1. Dolichyl phosphate D-mannose + G00006 <=> Dolichyl phosphate + G10595 (R06258, EC 2.4.1.258). Catalysed by alpha-1,3-mannosyltransferase: ALG3 (128351138).
Step 9: (GlcNAc)2 (Man)6 (PP-Dol)1 <=> (GlcNAc)2 (Man)7 (PP-Dol)1. Dolichyl phosphate D-mannose + G10595 <=> Dolichyl phosphate + G10596 (R06259, EC 2.4.1.259). Catalysed by alpha-1,2-mannosyltransferase: 128333708.
Step 10: (GlcNAc)2 (Man)7 (PP-Dol)1 <=> (GlcNAc)2 (Man)8 (PP-Dol)1. Dolichyl phosphate D-mannose + G10596 <=> Dolichyl phosphate + G10597 (R06260, EC 2.4.1.260). Catalysed by alpha-1,6-mannosyltransferase: ALG12 (128327052).
Step 11: (GlcNAc)2 (Man)8 (PP-Dol)1 <=> (GlcNAc)2 (Man)9 (PP-Dol)1. Dolichyl phosphate D-mannose + G10597 <=> Dolichyl phosphate + G00007 (R06261, EC 2.4.1.261). Catalysed by alpha-1,2-mannosyltransferase: 128333708.
Step 12: From the substrate of step 1: Dolichyl phosphate <=> Dolichyl beta-D-glucosyl phosphate. UDP-glucose + Dolichyl phosphate <=> UDP + Dolichyl beta-D-glucosyl phosphate (R01005, EC 2.4.1.117). Catalysed by dolichyl-phosphate beta-glucosyltransferase: ALG5 (128347088).
Step 13: Dolichyl beta-D-glucosyl phosphate + (GlcNAc)2 (Man)9 (PP-Dol)1 <=> (Glc)1 (GlcNAc)2 (Man)9 (PP-Dol)1. Dolichyl D-glucosyl phosphate + G00007 <=> Dolichyl phosphate + G10598 (R06262, EC 2.4.1.267). Catalysed by alpha-1,3-glucosyltransferase: ALG6 (128324040).
Step 14: (Glc)1 (GlcNAc)2 (Man)9 (PP-Dol)1 <=> (Glc)2 (GlcNAc)2 (Man)9 (PP-Dol)1. Dolichyl D-glucosyl phosphate + G10598 <=> Dolichyl phosphate + G10599 (R06263, EC 2.4.1.265). Catalysed by alpha-1,3-glucosyltransferase: ALG8 (128352435).
Step 15: (Glc)2 (GlcNAc)2 (Man)9 (PP-Dol)1 <=> (Glc)3 (GlcNAc)2 (Man)9 (PP-Dol)1. Dolichyl D-glucosyl phosphate + G10599 <=> Dolichyl phosphate + G00008 (R06264, EC 2.4.1.256). Catalysed by alpha-1,2-glucosyltransferase: ALG10 (128327736).

[Pentose phosphate pathway (Pentose phosphate cycle) (module M00004, complete in this genome)]
Step 1: beta-D-Glucose 6-phosphate <=> D-Glucono-1,5-lactone 6-phosphate. beta-D-Glucose 6-phosphate + NADP+ <=> D-Glucono-1,5-lactone 6-phosphate + NADPH + H+ (R02736, EC 1.1.1.363, 1.1.1.49). Catalysed by glucose-6-phosphate 1-dehydrogenase: G6PD (128344129); hexose-6-phosphate dehydrogenase: H6PD (128338514). Alternatively: beta-D-Glucose 6-phosphate + NAD+ <=> D-Glucono-1,5-lactone 6-phosphate + NADH + H+ (R10907, EC 1.1.1.363). Catalysed by glucose-6-phosphate 1-dehydrogenase: G6PD.
Step 2: D-Glucono-1,5-lactone 6-phosphate <=> 6-Phospho-D-gluconate. D-Glucono-1,5-lactone 6-phosphate + H2O <=> 6-Phospho-D-gluconate (R02035, EC 3.1.1.31). Catalysed by 6-phosphogluconolactonase: PGLS (128348042); hexose-6-phosphate dehydrogenase: H6PD.
Step 3: 6-Phospho-D-gluconate <=> D-Ribulose 5-phosphate. 6-Phospho-D-gluconate + NADP+ <=> D-Ribulose 5-phosphate + CO2 + NADPH + H+ (R01528, EC 1.1.1.44). Catalysed by 6-phosphogluconate dehydrogenase: PGD (128338394). Alternatively: 6-Phospho-D-gluconate + NAD+ <=> D-Ribulose 5-phosphate + CO2 + NADH + H+ (R10221, EC 1.1.1.343). Catalysed by 6-phosphogluconate dehydrogenase: PGD.
Step 4: D-Ribulose 5-phosphate <=> D-Xylulose 5-phosphate (R01529, EC 5.1.3.1). Catalysed by ribulose-phosphate 3-epimerase: 128339461, 128339527.
Step 5: From the product of step 3: D-Ribulose 5-phosphate <=> D-Ribose 5-phosphate. D-Ribose 5-phosphate <=> D-Ribulose 5-phosphate (R01056, EC 5.3.1.6). Catalysed by ribose 5-phosphate isomerase A: RPIA (128329387).
Step 6: D-Ribose 5-phosphate + D-Xylulose 5-phosphate <=> Sedoheptulose 7-phosphate + D-Glyceraldehyde 3-phosphate. Sedoheptulose 7-phosphate + D-Glyceraldehyde 3-phosphate <=> D-Ribose 5-phosphate + D-Xylulose 5-phosphate (R01641, EC 2.2.1.1). Catalysed by transketolase: TKTL1 (128342965), TKT (128344360).
Step 7: Sedoheptulose 7-phosphate + D-Glyceraldehyde 3-phosphate <=> D-Erythrose 4-phosphate + D-Fructose 6-phosphate (R08575, EC 2.2.1.2). Catalysed by transaldolase: TALDO1 (128337128).
Step 8: D-Erythrose 4-phosphate + D-Xylulose 5-phosphate <=> D-Fructose 6-phosphate + D-Glyceraldehyde 3-phosphate. D-Fructose 6-phosphate + D-Glyceraldehyde 3-phosphate <=> D-Erythrose 4-phosphate + D-Xylulose 5-phosphate (R01067, EC 2.2.1.1). Catalysed by transketolase: TKTL1, TKT.
Step 9: D-Fructose 6-phosphate <=> alpha-D-Glucose 6-phosphate. alpha-D-Glucose 6-phosphate <=> D-Fructose 6-phosphate (R13199, EC 5.3.1.9). Catalysed by glucose-6-phosphate isomerase: GPI (128334375).
Step 10: alpha-D-Glucose 6-phosphate <=> beta-D-Glucose 6-phosphate (R02739, EC 5.3.1.9). Catalysed by glucose-6-phosphate isomerase: GPI.

[Glycolysis (Embden-Meyerhof pathway), glucose => pyruvate (module M00001, complete in this genome)]
Step 1: alpha-D-Glucose <=> alpha-D-Glucose 6-phosphate. ATP + alpha-D-Glucose <=> ADP + alpha-D-Glucose 6-phosphate (R01786, EC 2.7.1.1, 2.7.1.2). Catalysed by hexokinase: 128333941, HK3 (128343551), HK1 (128351706), 128351707; glucokinase: GCK (128333931). Alternatively: alpha-D-Glucose + ADP <=> alpha-D-Glucose 6-phosphate + AMP (R09085, EC 2.7.1.147). Catalysed by ADP-dependent glucokinase: ADPGK (128334832).
Step 2: alpha-D-Glucose 6-phosphate <=> D-Fructose 6-phosphate. Reaction R13199 (GPI), as in step 9 of module M00004.
Step 3: D-Fructose 6-phosphate <=> D-Fructose 1,6-bisphosphate. ATP + D-Fructose 6-phosphate <=> ADP + D-Fructose 1,6-bisphosphate (R00756, EC 2.7.1.11). Catalysed by 6-phosphofructokinase 1: PFKP (128329527), PFKM (128342987), PFKL (128350866).
Step 4: D-Fructose 1,6-bisphosphate <=> Glycerone phosphate + D-Glyceraldehyde 3-phosphate (R01068, EC 4.1.2.13). Catalysed by fructose-bisphosphate aldolase, class I: ALDOA (128329182), ALDOC (128336091), ALDOB (128345567).
Step 5: Glycerone phosphate <=> D-Glyceraldehyde 3-phosphate. D-Glyceraldehyde 3-phosphate <=> Glycerone phosphate (R01015, EC 5.3.1.1). Catalysed by triosephosphate isomerase (TIM): TPI1 (128342836).
Step 6: D-Glyceraldehyde 3-phosphate <=> 3-Phospho-D-glyceroyl phosphate. D-Glyceraldehyde 3-phosphate + Orthophosphate + NAD+ <=> 3-Phospho-D-glyceroyl phosphate + NADH + H+ (R01061, EC 1.2.1.12). Catalysed by glyceraldehyde 3-phosphate dehydrogenase (phosphorylating): GAPDH (128345912); glyceraldehyde-3-phosphate dehydrogenase (phosphorylating), spermatogenic: GAPDHS (128332788).
Step 7: 3-Phospho-D-glyceroyl phosphate <=> 3-Phospho-D-glycerate. ATP + 3-Phospho-D-glycerate <=> ADP + 3-Phospho-D-glyceroyl phosphate (R01512, EC 2.7.2.3). Catalysed by phosphoglycerate kinase: PGK1 (128335632).
Step 8: 3-Phospho-D-glycerate <=> 2-Phospho-D-glycerate. 2-Phospho-D-glycerate <=> 3-Phospho-D-glycerate (R01518, EC 5.4.2.11). Catalysed by 2,3-bisphosphoglycerate-dependent phosphoglycerate mutase: PGAM2 (128333987), PGAM1 (128352169); bisphosphoglycerate/phosphoglycerate mutase: BPGM (128327076).
Step 9: 2-Phospho-D-glycerate <=> Phosphoenolpyruvate. 2-Phospho-D-glycerate <=> Phosphoenolpyruvate + H2O (R00658, EC 4.2.1.11). Catalysed by enolase 1/2/3: ENO3 (128329053), ENO1 (128338409), ENO2 (128342824); enolase 4: ENO4 (128349348).
Step 10: Phosphoenolpyruvate <=> Pyruvate. ATP + Pyruvate <=> ADP + Phosphoenolpyruvate (R00200, EC 2.7.1.40). Catalysed by pyruvate kinase: PKM (128334817); pyruvate kinase isozymes R/L: PKLR (128337174).

[O-glycan biosynthesis, mannose type (core M3) (module M00872, complete in this genome)]
Step 1: Dolichyl phosphate D-mannose + [Protein]-L-serine <=> (Man)1 (Ser/Thr)1. Dolichyl phosphate D-mannose + [Protein]-L-serine <=> Dolichyl phosphate + G13027 (R07620, EC 2.4.1.109). Catalysed by dolichyl-phosphate-mannose-protein mannosyltransferase: POMT1 (128339060), POMT2 (128339666).
Step 2: (Man)1 (Ser/Thr)1 <=> (GlcNAc)1 (Man)1 (Ser/Thr)1. UDP-N-acetyl-D-glucosamine + G13027 <=> UDP + G13087 (R11407, EC 2.4.1.312). Catalysed by protein O-mannose beta-1,4-N-acetylglucosaminyltransferase: POMGNT2 (128328707).
Step 3: (GlcNAc)1 (Man)1 (Ser/Thr)1 <=> O-mannose core M3. G13087 + UDP-N-acetyl-D-galactosamine <=> O-mannose core M3 + UDP (R12292, EC 2.4.1.313). Catalysed by beta-1,3-N-acetylgalactosaminyltransferase 2: B3GALNT2 (128346454).
Step 4: O-mannose core M3 <=> Phospho-core M3. O-mannose core M3 + ATP <=> Phospho-core M3 + ADP (R12293, EC 2.7.1.183). Catalysed by glycoprotein-mannosyl O6-kinase: POMK (128328733).
Step 5: New starting compound: CTP + D-Ribitol 5-phosphate <=> CDP-ribitol. CTP + D-Ribitol 5-phosphate <=> Diphosphate + CDP-ribitol (R02921, EC 2.7.7.40). Catalysed by D-ribitol-5-phosphate cytidylyltransferase: CRPPA (128330300).
Step 6: CDP-ribitol + Phospho-core M3 <=> (GalNAc)1 (GlcNAc)1 (Man)1 (Rib-ol)1 (P)2 (Ser/Thr)1. Phospho-core M3 + CDP-ribitol <=> G13093 + CMP (R12294, EC 2.7.8.-). Catalysed by fukutin: FKTN (128344942).
Step 7: (GalNAc)1 (GlcNAc)1 (Man)1 (Rib-ol)1 (P)2 (Ser/Thr)1 <=> (GalNAc)1 (GlcNAc)1 (Man)1 (Rib-ol)2 (P)3 (Ser/Thr)1. G13093 + CDP-ribitol <=> G13094 + CMP (R12295, EC 2.7.8.-). Catalysed by fukutin-related protein: FKRP (128332961).
Step 8: (GalNAc)1 (GlcNAc)1 (Man)1 (Rib-ol)2 (P)3 (Ser/Thr)1 <=> (GalNAc)1 (GlcNAc)1 (Man)1 (Rib-ol)2 (Xyl)1 (P)3 (Ser/Thr)1. UDP-D-xylose + G13094 <=> UDP + G13095 (R12244, EC 2.4.2.61). Catalysed by alpha-dystroglycan beta1,4-xylosyltransferase: RXYLT1 (128326052).
Step 9: (GalNAc)1 (GlcNAc)1 (Man)1 (Rib-ol)2 (Xyl)1 (P)3 (Ser/Thr)1 <=> (GalNAc)1 (GlcA)1 (GlcNAc)1 (Man)1 (Rib-ol)2 (Xyl)1 (P)3 (Ser/Thr)1. G13095 + UDP-D-glucuronate <=> G13096 + UDP (R12296, EC 2.4.1.-). Catalysed by beta-1,4-glucuronyltransferase 1: B4GAT1 (128337710).
Step 10: (GalNAc)1 (GlcA)1 (GlcNAc)1 (Man)1 (Rib-ol)2 (Xyl)1 (P)3 (Ser/Thr)1 <=> (GalNAc)1 (GlcA)1 (GlcNAc)1 (Man)1 (Rib-ol)2 (Xyl)2 (P)3 (Ser/Thr)1. G13096 + UDP-D-xylose <=> G13097 + UDP (R12297, EC 2.4.2.-). Catalysed by glycosyltransferase-like protein LARGE: LARGE1 (128326600), LARGE2 (128340434).
Step 11: (GalNAc)1 (GlcA)1 (GlcNAc)1 (Man)1 (Rib-ol)2 (Xyl)2 (P)3 (Ser/Thr)1 <=> (GalNAc)1 (GlcA)2 (GlcNAc)1 (Man)1 (Rib-ol)2 (Xyl)2 (P)3 (Ser/Thr)1. G13097 + UDP-D-glucuronate <=> G13098 + UDP (R12298, EC 2.4.1.-). Catalysed by glycosyltransferase-like protein LARGE: LARGE1, LARGE2.

[Lysine degradation, lysine => saccharopine => acetoacetyl-CoA (module M00032, complete in this genome)]
Step 1: L-Lysine <=> N6-(L-1,3-Dicarboxypropyl)-L-lysine. N6-(L-1,3-Dicarboxypropyl)-L-lysine + NADP+ + H2O <=> L-Lysine + 2-Oxoglutarate + NADPH + H+ (R00716, EC 1.5.1.8). Catalysed by alpha-aminoadipic semialdehyde synthase: AASS (128327296).
Step 2: N6-(L-1,3-Dicarboxypropyl)-L-lysine <=> L-2-Aminoadipate 6-semialdehyde. N6-(L-1,3-Dicarboxypropyl)-L-lysine + NAD+ + H2O <=> L-Glutamate + L-2-Aminoadipate 6-semialdehyde + NADH + H+ (R02313, EC 1.5.1.9). Catalysed by alpha-aminoadipic semialdehyde synthase: AASS.
Step 3: L-2-Aminoadipate 6-semialdehyde <=> L-2-Aminoadipate. L-2-Aminoadipate 6-semialdehyde + NAD+ + H2O <=> L-2-Aminoadipate + NADH + H+ (R03102, EC 1.2.1.31). Catalysed by aldehyde dehydrogenase family 7 member A1: ALDH7A1 (128328085). Alternatively: L-2-Aminoadipate 6-semialdehyde + NADP+ + H2O <=> L-2-Aminoadipate + NADPH + H+ (R03103, EC 1.2.1.31). Catalysed by aldehyde dehydrogenase family 7 member A1: ALDH7A1.
Step 4: L-2-Aminoadipate <=> 2-Oxoadipate. L-2-Aminoadipate + 2-Oxoglutarate <=> 2-Oxoadipate + L-Glutamate (R01939, EC 2.6.1.39). Catalysed by kynurenine/2-aminoadipate aminotransferase: 128327223, AADAT (128328490).
Step 5: 2-Oxoadipate + Enzyme N6-(lipoyl)lysine => [Dihydrolipoyllysine-residue succinyltransferase] S-glutaryldihydrolipoyllysine. 2-Oxoadipate + Enzyme N6-(lipoyl)lysine <=> [Dihydrolipoyllysine-residue succinyltransferase] S-glutaryldihydrolipoyllysine + CO2 (R01940, EC 1.2.4.-). Catalysed by 2-oxoadipate dehydrogenase E1 component: DHTKD1 (128326498). Alternatively: 2-Oxoadipate + Thiamin diphosphate <=> 4-Carboxy-1-hydroxybutyryl-ThPP + CO2 (R13166, EC 1.2.4.-). Catalysed by 2-oxoadipate dehydrogenase E1 component: DHTKD1. Then: 4-Carboxy-1-hydroxybutyryl-ThPP + Enzyme N6-(lipoyl)lysine <=> [Dihydrolipoyllysine-residue succinyltransferase] S-glutaryldihydrolipoyllysine + Thiamin diphosphate (R13167, EC 1.2.4.-). Catalysed by 2-oxoadipate dehydrogenase E1 component: DHTKD1.
Step 6: [Dihydrolipoyllysine-residue succinyltransferase] S-glutaryldihydrolipoyllysine => Glutaryl-CoA. Glutaryl-CoA + Enzyme N6-(dihydrolipoyl)lysine <=> CoA + [Dihydrolipoyllysine-residue succinyltransferase] S-glutaryldihydrolipoyllysine (R02571, EC 2.3.1.61). Catalysed by 2-oxoglutarate dehydrogenase E2 component (dihydrolipoamide succinyltransferase): DLST (128351512).
Alternative to steps 5-6: 2-Oxoadipate <=> Glutaryl-CoA. 2-Oxoadipate + CoA + NAD+ <=> Glutaryl-CoA + CO2 + NADH + H+ (R01933, EC 1.2.1.-). Catalysed by dihydrolipoyl dehydrogenase: DLD (128326323); 2-oxoglutarate dehydrogenase E2 component (dihydrolipoamide succinyltransferase): DLST; 2-oxoadipate dehydrogenase E1 component: DHTKD1.
Step 7: New starting compound: Enzyme N6-(dihydrolipoyl)lysine <=> Enzyme N6-(lipoyl)lysine. Enzyme N6-(dihydrolipoyl)lysine + NAD+ <=> Enzyme N6-(lipoyl)lysine + NADH + H+ (R07618, EC 1.8.1.4). Catalysed by dihydrolipoyl dehydrogenase: DLD.
Step 8: From the product of step 6: Glutaryl-CoA <=> Crotonoyl-CoA. Glutaryl-CoA + Electron-transferring flavoprotein <=> Crotonoyl-CoA + Reduced electron-transferring flavoprotein + CO2 (R02488, EC 1.3.8.6). Catalysed by glutaryl-CoA dehydrogenase: GCDH (128343284).
Step 9: Crotonoyl-CoA <=> (S)-3-Hydroxybutanoyl-CoA. Reaction R03026 (ECHS1, EHHADH, HADHA), as in step 26 of module M00087.
Step 10: (S)-3-Hydroxybutanoyl-CoA <=> Acetoacetyl-CoA. Reaction R01975 (HADH, EHHADH), as in step 27 of module M00087.

[Methionine salvage pathway (module M00034, complete in this genome)]
Step 1: L-Methionine <=> S-Adenosyl-L-methionine. Orthophosphate + Diphosphate + S-Adenosyl-L-methionine <=> ATP + L-Methionine + H2O (R00177, EC 2.5.1.6). Catalysed by S-adenosylmethionine synthetase: 128333902, 128344943, MAT2B (128345348), MAT1A (128350778).
Step 2: S-Adenosyl-L-methionine <=> S-Adenosylmethioninamine. S-Adenosyl-L-methionine + H+ <=> S-Adenosylmethioninamine + CO2 (R00178, EC 4.1.1.50). Catalysed by S-adenosylmethionine decarboxylase: AMD1 (128348361).
Step 3: S-Adenosylmethioninamine <=> 5'-Methylthioadenosine. S-Adenosylmethioninamine + Putrescine <=> 5'-Methylthioadenosine + Spermidine (R01920, EC 2.5.1.16). Catalysed by spermidine synthase: SRM (128338714).
Step 4: 5'-Methylthioadenosine <=> 5-Methylthio-D-ribose. Reaction R01401. No gene is listed for this step.
Step 5: 5-Methylthio-D-ribose <=> S-Methyl-5-thio-D-ribose 1-phosphate. Reaction R04143. No gene is listed for this step.
Alternative to steps 4-5: 5'-Methylthioadenosine <=> S-Methyl-5-thio-D-ribose 1-phosphate. 5'-Methylthioadenosine + Orthophosphate <=> Adenine + S-Methyl-5-thio-D-ribose 1-phosphate (R01402, EC 2.4.2.28). Catalysed by 5'-methylthioadenosine phosphorylase: MTAP (128347294); purine-nucleoside/S-methyl-5'-thioadenosine phosphorylase / adenosine deaminase: LACC1 (128351214).
Step 6: S-Methyl-5-thio-D-ribose 1-phosphate <=> S-Methyl-5-thio-D-ribulose 1-phosphate (R04420, EC 5.3.1.23). Catalysed by methylthioribose-1-phosphate isomerase: MRI1 (128352399).
Step 7: S-Methyl-5-thio-D-ribulose 1-phosphate <=> 2,3-Diketo-5-methylthiopentyl-1-phosphate. S-Methyl-5-thio-D-ribulose 1-phosphate <=> 2,3-Diketo-5-methylthiopentyl-1-phosphate + H2O (R07392, EC 4.2.1.109). Catalysed by methylthioribulose-1-phosphate dehydratase: APIP (128328531).
Step 8: 2,3-Diketo-5-methylthiopentyl-1-phosphate <=> 2-Hydroxy-3-keto-5-methylthiopentenyl-1-phosphate. Reaction R07393. No gene is listed for this step.
Step 9: 2-Hydroxy-3-keto-5-methylthiopentenyl-1-phosphate <=> 1,2-Dihydroxy-5-(methylthio)pent-1-en-3-one. Reaction R07394. No gene is listed for this step.
Alternative to steps 8-9: 2,3-Diketo-5-methylthiopentyl-1-phosphate <=> 1,2-Dihydroxy-5-(methylthio)pent-1-en-3-one. 2,3-Diketo-5-methylthiopentyl-1-phosphate + H2O <=> 1,2-Dihydroxy-5-(methylthio)pent-1-en-3-one + Orthophosphate (R07395, EC 3.1.3.77). Catalysed by enolase-phosphatase E1: ENOPH1 (128326071).
Step 10: 1,2-Dihydroxy-5-(methylthio)pent-1-en-3-one <=> 4-Methylthio-2-oxobutanoic acid. 1,2-Dihydroxy-5-(methylthio)pent-1-en-3-one + Oxygen <=> 4-Methylthio-2-oxobutanoic acid + Formate (R07364, EC 1.13.11.54). Catalysed by 1,2-dihydroxy-3-keto-5-methylthiopentene dioxygenase: ADI1 (128340683).
Step 11: 4-Methylthio-2-oxobutanoic acid <=> L-Methionine. 4-Methylthio-2-oxobutanoic acid + L-Glutamate <=> L-Methionine + 2-Oxoglutarate (R07396, EC 2.6.1.5). Catalysed by tyrosine aminotransferase: TAT (128334132).

[Leucine degradation, leucine => acetoacetate + acetyl-CoA (module M00036, complete in this genome)]
Step 1: L-Leucine <=> 4-Methyl-2-oxopentanoate. L-Leucine + 2-Oxoglutarate <=> 4-Methyl-2-oxopentanoate + L-Glutamate (R01090, EC 2.6.1.42). Catalysed by branched-chain amino acid aminotransferase: BCAT1 (128327525), 128329906.
Step 2: 4-Methyl-2-oxopentanoate + Enzyme N6-(lipoyl)lysine => [Dihydrolipoyllysine-residue (2-methylpropanoyl)transferase] S-(3-methylbutanoyl)dihydrolipoyllysine. 4-Methyl-2-oxopentanoate + Thiamin diphosphate <=> 3-Methyl-1-hydroxybutyl-ThPP + CO2 (R07601, EC 1.2.4.4). Catalysed by 2-oxoisovalerate dehydrogenase E1 component subunit alpha: BCKDHA (128332605); 2-oxoisovalerate dehydrogenase E1 component subunit beta: BCKDHB (128341034). Then: 3-Methyl-1-hydroxybutyl-ThPP + Enzyme N6-(lipoyl)lysine <=> [Dihydrolipoyllysine-residue (2-methylpropanoyl)transferase] S-(3-methylbutanoyl)dihydrolipoyllysine + Thiamin diphosphate (R07602, EC 1.2.4.4). Catalysed by 2-oxoisovalerate dehydrogenase E1 component subunit alpha: BCKDHA; 2-oxoisovalerate dehydrogenase E1 component subunit beta: BCKDHB.
Step 3: [Dihydrolipoyllysine-residue (2-methylpropanoyl)transferase] S-(3-methylbutanoyl)dihydrolipoyllysine <=> 3-Methylbutanoyl-CoA + Enzyme N6-(dihydrolipoyl)lysine. 3-Methylbutanoyl-CoA + Enzyme N6-(dihydrolipoyl)lysine <=> CoA + [Dihydrolipoyllysine-residue (2-methylpropanoyl)transferase] S-(3-methylbutanoyl)dihydrolipoyllysine (R04097, EC 2.3.1.168). Catalysed by 2-oxoisovalerate dehydrogenase E2 component (dihydrolipoyl transacylase): DBT (128324374).
Step 4: Enzyme N6-(dihydrolipoyl)lysine <=> Enzyme N6-(lipoyl)lysine. Reaction R07618 (DLD), as in step 7 of module M00032.
Step 5: From the product of step 3: 3-Methylbutanoyl-CoA <=> 3-Methylcrotonyl-CoA. 3-Methylbutanoyl-CoA + FAD <=> 3-Methylcrotonyl-CoA + FADH2 (R04095, EC 1.3.8.4, 1.3.8.7). Catalysed by acyl-CoA dehydrogenase: ACADM; isovaleryl-CoA dehydrogenase: IVD (128338011).
Step 6: 3-Methylcrotonyl-CoA <=> 3-Methylglutaconyl-CoA. ATP + 3-Methylcrotonyl-CoA + HCO3- <=> ADP + Orthophosphate + 3-Methylglutaconyl-CoA (R04138, EC 6.4.1.4). Catalysed by 3-methylcrotonyl-CoA carboxylase alpha subunit: MCCC1 (128350061); 3-methylcrotonyl-CoA carboxylase beta subunit: 128324470, MCCC2 (128344545).
Step 7: 3-Methylglutaconyl-CoA <=> (S)-3-Hydroxy-3-methylglutaryl-CoA. (S)-3-Hydroxy-3-methylglutaryl-CoA <=> 3-Methylglutaconyl-CoA + H2O (R02085, EC 4.2.1.18). Catalysed by methylglutaconyl-CoA hydratase: AUH (128344464).
Step 8: (S)-3-Hydroxy-3-methylglutaryl-CoA <=> Acetoacetate. (S)-3-Hydroxy-3-methylglutaryl-CoA <=> Acetyl-CoA + Acetoacetate (R01360, EC 4.1.3.4). Catalysed by hydroxymethylglutaryl-CoA lyase: HMGCL (128332620), HMGCLL1 (128340783).

[Gluconeogenesis, oxaloacetate => fructose-6P (module M00003, complete in this genome)]
Step 1: Oxaloacetate <=> Phosphoenolpyruvate. GTP + Oxaloacetate <=> GDP + Phosphoenolpyruvate + CO2 (R00431, EC 4.1.1.32). Catalysed by phosphoenolpyruvate carboxykinase (GTP): PCK1 (128322723), PCK2 (128330381). Alternatively: ITP + Oxaloacetate <=> IDP + Phosphoenolpyruvate + CO2 (R00726, EC 4.1.1.32). Catalysed by phosphoenolpyruvate carboxykinase (GTP): PCK1, PCK2.
Step 2: Phosphoenolpyruvate <=> 2-Phospho-D-glycerate. Reaction R00658 (ENO3, ENO1, ENO2, ENO4), as in step 9 of module M00001.
Step 3: 2-Phospho-D-glycerate <=> 3-Phospho-D-glycerate. Reaction R01518 (PGAM2, PGAM1, BPGM), as in step 8 of module M00001.
Step 4: 3-Phospho-D-glycerate <=> 3-Phospho-D-glyceroyl phosphate. Reaction R01512 (PGK1), as in step 7 of module M00001.
Step 5: 3-Phospho-D-glyceroyl phosphate <=> D-Glyceraldehyde 3-phosphate. Reaction R01061 (GAPDH, GAPDHS), as in step 6 of module M00001.
Step 6: D-Glyceraldehyde 3-phosphate <=> Glycerone phosphate. Reaction R01015 (TPI1), as in step 5 of module M00001.
Step 7: Glycerone phosphate + D-Glyceraldehyde 3-phosphate <=> D-Fructose 1,6-bisphosphate. Reaction R01068 (ALDOA, ALDOC, ALDOB), as in step 4 of module M00001.
Step 8: D-Fructose 1,6-bisphosphate <=> D-Fructose 6-phosphate. D-Fructose 1,6-bisphosphate + H2O <=> D-Fructose 6-phosphate + Orthophosphate (R00762, EC 3.1.3.11). Catalysed by fructose-1,6-bisphosphatase I: 128346374, 128348001.

[N-glycan biosynthesis, complex type (module M00075, complete in this genome)]
Step 1: (GlcNAc)3 (Man)5 (Asn)1 <=> (GlcNAc)3 (Man)3 (Asn)1. G00013 + 2 H2O <=> G00014 + 2 alpha-D-Mannose (R05984, EC 3.2.1.114). Catalysed by alpha-mannosidase II: MAN2A2 (128334883), MAN2A1 (128343434).
Step 2: (GlcNAc)3 (Man)3 (Asn)1 <=> (GlcNAc)4 (Man)3 (Asn)1. UDP-N-acetyl-D-glucosamine + G00014 <=> UDP + G00015 (R05985, EC 2.4.1.143). Catalysed by alpha-1,6-mannosyl-glycoprotein beta-1,2-N-acetylglucosaminyltransferase: MGAT2 (128332211).
Step 3: (GlcNAc)4 (Man)3 (Asn)1 <=> (GlcNAc)5 (Man)3 (Asn)1. UDP-N-acetyl-D-glucosamine + G00015 <=> UDP + G00019 (R05986, EC 2.4.1.144). Catalysed by beta-1,4-mannosyl-glycoprotein beta-1,4-N-acetylglucosaminyltransferase: MGAT3 (128326356).
Step 4: From the product of step 2: (GlcNAc)4 (Man)3 (Asn)1 <=> (GlcNAc)5 (Man)3 (Asn)1. UDP-N-acetyl-D-glucosamine + G00015 <=> UDP + G00020 (R05987, EC 2.4.1.145). Catalysed by alpha-1,3-mannosylglycoprotein beta-1,4-N-acetylglucosaminyltransferase A/B: MGAT4D (128326961), MGAT4B (128345083), MGAT4A (128349433).
Step 5: (GlcNAc)5 (Man)3 (Asn)1 <=> (GlcNAc)6 (Man)3 (Asn)1. UDP-N-acetyl-D-glucosamine + G00020 <=> UDP + G00021 (R05991, EC 2.4.1.155). Catalysed by alpha-1,3(6)-mannosylglycoprotein beta-1,6-N-acetyl-glucosaminyltransferase: MGAT5 (128326555); mannosyl alpha-1,6-glycoprotein beta-1,6-N-acetyl-glucosaminyltransferase, isozyme B: MGAT5B (128344412).
Step 6: (GlcNAc)6 (Man)3 (Asn)1 <=> (GlcNAc)7 (Man)3 (Asn)1. UDP-N-acetyl-D-glucosamine + G00021 <=> UDP + G00022 (R05992, EC 2.4.1.201). Catalysed by alpha-1,3-mannosylglycoprotein beta-1,4-N-acetylglucosaminyltransferase C: 128325270, MGAT4C (128326827), 128339526.
Step 7: From the product of step 2: (GlcNAc)4 (Man)3 (Asn)1 <=> Core fucose. GDP-L-fucose + G00015 <=> GDP + Core fucose (R05988, EC 2.4.1.68). Catalysed by glycoprotein 6-alpha-L-fucosyltransferase: FUT8 (128327826).
Step 8: Core fucose <=> (Gal)2 (GlcNAc)4 (LFuc)1 (Man)3 (Asn)1. 2 UDP-D-galactose + Core fucose <=> 2 UDP + G00017 (R05989, EC 2.4.1.38). Catalysed by beta-1,4-galactosyltransferase 1: B4GALT1 (128345618); beta-1,4-galactosyltransferase 2: B4GALT2 (128325399); beta-1,4-galactosyltransferase 3: 128332647, B4GALT3 (128337361), 128350957.
Step 9: (Gal)2 (GlcNAc)4 (LFuc)1 (Man)3 (Asn)1 <=> DS 3. 2 CMP-N-acetylneuraminate + G00017 <=> 2 CMP + DS 3 (R05990, EC 2.4.3.1). Catalysed by beta-galactoside alpha-2,6-sialyltransferase (sialyltransferase 1): 128350218.

[Adenine ribonucleotide degradation, AMP => Urate (module M00958, complete in this genome)]
Step 1: AMP <=> IMP. AMP + H2O <=> IMP + Ammonia (R00181, EC 3.5.4.6). Catalysed by AMP deaminase: AMPD2 (128323493), AMPD3 (128326108), AMPD1 (128353020).
Step 2: IMP <=> Inosine. IMP + H2O <=> Inosine + Orthophosphate (R01126, EC 3.1.3.5). Catalysed by 5'-nucleotidase: 128326085, NT5C1A (128333242), 128333793, NT5M (128336362), NT5C1B (128340313), NT5C (128344025), 128346839, NT5C2 (128349366); 5'-nucleotidase: NT5E (128341106).
Step 3: From the substrate of step 1: AMP <=> Adenosine. AMP + H2O <=> Adenosine + Orthophosphate (R00183, EC 3.1.3.5). Catalysed by 5'-nucleotidase: 128326085, NT5C1A, 128333793, NT5M, NT5C1B, NT5C, 128346839, NT5C2; 5'-nucleotidase: NT5E.
Step 4: Adenosine <=> Inosine. Adenosine + H2O <=> Inosine + Ammonia (R01560, EC 3.5.4.4). Catalysed by adenosine deaminase: ADA (128324926); purine-nucleoside/S-methyl-5'-thioadenosine phosphorylase / adenosine deaminase: LACC1; adenosine deaminase CECR1: ADA2 (128327138).
Step 5: Inosine <=> Hypoxanthine. Inosine + Orthophosphate <=> Hypoxanthine + alpha-D-Ribose 1-phosphate (R01863, EC 2.4.2.1). Catalysed by purine-nucleoside phosphorylase: 128324933, PNP (128331552); purine-nucleoside/S-methyl-5'-thioadenosine phosphorylase / adenosine deaminase: LACC1.
Step 6: Hypoxanthine <=> Xanthine. Hypoxanthine + NAD+ + H2O <=> Xanthine + NADH + H+ (R01768, EC 1.17.1.4). Catalysed by xanthine dehydrogenase/oxidase: XDH (128349832). Alternatively: Hypoxanthine + Oxygen + H2O <=> Xanthine + Hydrogen peroxide (R01769, EC 1.17.3.2). Catalysed by xanthine dehydrogenase/oxidase: XDH.
Step 7: Xanthine <=> Urate. Xanthine + NAD+ + H2O <=> Urate + NADH + H+ (R02103, EC 1.17.1.4). Catalysed by xanthine dehydrogenase/oxidase: XDH. Alternatively: Xanthine + H2O + Oxygen <=> Urate + Hydrogen peroxide (R02107, EC 1.17.3.2). Catalysed by xanthine dehydrogenase/oxidase: XDH.

[Deoxyribonucleotide biosynthesis, ADP/GDP/CDP/UDP => dATP/dGTP/dCTP/dUTP (module M00053, complete in this genome)]
Step 1: ADP <=> dADP. dADP + Thioredoxin disulfide + H2O <=> Thioredoxin + ADP (R02017, EC 1.17.4.1). Catalysed by ribonucleoside-diphosphate reductase subunit M1: RRM1 (128351999); ribonucleoside-diphosphate reductase subunit M2: RRM2B (128322059), RRM2 (128341012).
Step 2: dADP <=> dATP. ATP + dADP <=> ADP + dATP (R01137, EC 2.7.4.6). Catalysed by nucleoside-diphosphate kinase: NME6 (128326161), NME3 (128336415), NME4 (128336855), 128342890, NME1 (128342891), NME7 (128351094); adenylate/nucleoside-diphosphate kinase: AK9 (128346252).
Step 3: New starting compound: GDP <=> dGDP. dGDP + Thioredoxin disulfide + H2O <=> GDP + Thioredoxin (R02019, EC 1.17.4.1). Catalysed by ribonucleoside-diphosphate reductase subunit M1: RRM1; ribonucleoside-diphosphate reductase subunit M2: RRM2B, RRM2.
Step 4: dGDP <=> dGTP. ATP + dGDP <=> ADP + dGTP (R01857, EC 2.7.4.6). Catalysed by nucleoside-diphosphate kinase: NME6, NME3, NME4, 128342890, NME1, NME7; adenylate/nucleoside-diphosphate kinase: AK9.
Step 5: New starting compound: CDP <=> dCDP. dCDP + Thioredoxin disulfide + H2O <=> Thioredoxin + CDP (R02024, EC 1.17.4.1). Catalysed by ribonucleoside-diphosphate reductase subunit M1: RRM1; ribonucleoside-diphosphate reductase subunit M2: RRM2B, RRM2.
Step 6: dCDP <=> dCTP. ATP + dCDP <=> ADP + dCTP (R02326, EC 2.7.4.6). Catalysed by nucleoside-diphosphate kinase: NME6, NME3, NME4, 128342890, NME1, NME7; adenylate/nucleoside-diphosphate kinase: AK9.
Step 7: New starting compound: UDP <=> dUDP. dUDP + Thioredoxin disulfide + H2O <=> Thioredoxin + UDP (R02018, EC 1.17.4.1). Catalysed by ribonucleoside-diphosphate reductase subunit M1: RRM1; ribonucleoside-diphosphate reductase subunit M2: RRM2B, RRM2.
Step 8: dUDP <=> dUTP. ATP + dUDP <=> ADP + dUTP (R02331, EC 2.7.4.6). Catalysed by nucleoside-diphosphate kinase: NME6, NME3, NME4, 128342890, NME1, NME7; adenylate/nucleoside-diphosphate kinase: AK9.

[Citrate cycle, first carbon oxidation, oxaloacetate => 2-oxoglutarate (module M00010, complete in this genome)]
Step 1: Oxaloacetate + Acetyl-CoA <=> Citrate. Citrate + CoA <=> Acetyl-CoA + H2O + Oxaloacetate (R00351, EC 2.3.3.1). Catalysed by citrate synthase: CS (128346046).
Step 2: Citrate <=> Isocitrate. Citrate <=> cis-Aconitate + H2O (R01325, EC 4.2.1.3). Catalysed by aconitate hydratase: ACO2 (128326534), ACO1 (128348246). Then: Isocitrate <=> cis-Aconitate + H2O (R01900, EC 4.2.1.3). Catalysed by aconitate hydratase: ACO2, ACO1. Alternatively: Citrate <=> Isocitrate (R01324, EC 4.2.1.3). Catalysed by aconitate hydratase: ACO2, ACO1.
Step 3: Isocitrate <=> 2-Oxoglutarate. Isocitrate + NADP+ <=> Oxalosuccinate + NADPH + H+ (R01899, EC 1.1.1.42). Catalysed by isocitrate dehydrogenase: IDH2 (128334899), IDH1 (128339234). Then: Oxalosuccinate <=> 2-Oxoglutarate + CO2 (R00268, EC 1.1.1.42). Catalysed by isocitrate dehydrogenase: IDH2, IDH1. Alternatively: Isocitrate + NADP+ <=> 2-Oxoglutarate + CO2 + NADPH + H+ (R00267, EC 1.1.1.42). Catalysed by isocitrate dehydrogenase: IDH2, IDH1. Alternatively: Isocitrate + NAD+ <=> 2-Oxoglutarate + CO2 + NADH + H+ (R00709, EC 1.1.1.41). Catalysed by isocitrate dehydrogenase (NAD+): IDH3B (128326859), IDH3A (128335011), IDH3G (128346723).
